Glycine, serine and threonine metabolism in Nitrosomonas eutropha (strain C91)
Subsystem of Path2Models BMID000000140974, a genome-scale metabolic model of Nitrosomonas eutropha (strain C91). It holds 29 reactions and 49 genes.
The model assigns no subsystems; reactions are grouped by the KEGG pathway of their KEGG reaction, so a group may be only a fragment of its pathway. Arrows are two-way because the pipeline did not curate directions.

- ATP + L-aspartate(1-) ⇌ 4-phosphonato-L-aspartic acid(2-) + ADP in the intracellular. ATP:L-aspartate 4-phosphotransferase (EC 2.7.2.4), encoded by Neut_2084 or MetaCyc_GHT6_2125_MONOMER.
- H(+) + 4-phosphonato-L-aspartic acid(2-) + NADPH ⇌ L-aspartate 4-semialdehyde + NADP(+) + phosphate in the intracellular. L-Aspartate-4-semialdehyde:NADP+ oxidoreductase (phosphorylating) (EC 1.2.1.11), encoded by Neut_1148 or MetaCyc_GHT6_1171_MONOMER.
- H(+) + NADH(2-) + L-aspartate 4-semialdehyde ⇌ L-homoserine zwitterion + NAD(+) in the intracellular. L-Homoserine:NAD+ oxidoreductase (EC 1.1.1.3), encoded by Neut_0865.
- H(+) + O-phosphonato-L-homoserine(2-) + ADP ⇌ ATP + L-homoserine zwitterion in the intracellular. ATP:L-homoserine O-phosphotransferase (EC 2.7.1.39), encoded by Neut_0775 or MetaCyc_GHT6_792_MONOMER.
- H(+) + L-aspartate 4-semialdehyde + NADPH ⇌ L-homoserine zwitterion + NADP(+) in the intracellular. L-homoserine:NADP+ oxidoreductase (EC 1.1.1.3), encoded by Neut_0865 or MetaCyc_GHT6_883_MONOMER.
- H(+) + 3-hydroxypyruvate + NADPH ⇌ D-glycerate + NADP(+) in the intracellular. D-Glycerate:NADP+ 2-oxidoreductase (EC 1.1.1.79, 1.1.1.81, 1.1.1.92), encoded by Neut_2458 or Neut_2243 or MetaCyc_GHT6_2501_MONOMER.
- H(+) + NADH(2-) + 3-hydroxypyruvate ⇌ D-glycerate + NAD(+) in the intracellular. D-Glycerate:NAD+ 2-oxidoreductase (EC 1.1.1.26, 1.1.1.29, 1.1.1.79, 1.1.1.81), encoded by Neut_2243 or Neut_2458 or MetaCyc_GHT6_2284_MONOMER.
- H(+) + 2-phospho-D-glycerate + ADP ⇌ D-glycerate + ATP in the intracellular. ATP:(R)-glycerate 2-phosphotransferase (EC 2.7.1.165, 2.7.1.31), encoded by MetaCyc_GHT6_2501_MONOMER.
- H(+) + NADH(2-) + 3-phospho-hydroxypyruvate ⇌ 3-phospho-D-glycerate + NAD(+) in the intracellular. 3-Phospho-D-glycerate:NAD+ 2-oxidoreductase (EC 1.1.1.95), encoded by Neut_0433 or Neut_1571 or MetaCyc_GHT6_1600_MONOMER.
- 3-phospho-D-glycerate ⇌ 2-phospho-D-glycerate in the intracellular. 2-Phospho-D-glycerate 2,3-phosphomutase (EC 5.4.2.1, 5.4.2.4), encoded by Neut_0265 or Neut_0919 or MetaCyc_GHT6_274_MONOMER or MetaCyc_GHT6_937_MONOMER.
- H(+) + NADH(2-) + lipoylprotein ⇌ dihydrolipoylprotein + NAD(+) in the intracellular. dihydrolipoylprotein:NAD+ oxidoreductase (EC 1.8.1.4), encoded by Neut_1632 or Neut_1773 or Neut_2103.
- NH4(+) + dihydrolipoylprotein + (6R)-5,10-methylenetetrahydrofolate ⇌ (6S)-5,6,7,8-tetrahydrofolate + S(8)-aminomethyldihydrolipoylprotein in the intracellular. S-aminomethyldihydrolipoylprotein:(6S)-tetrahydrofolate aminomethyltransferase (ammonia-forming) (EC 2.1.2.10), encoded by Neut_1955 or Neut_1552.
- CO(2) + S(8)-aminomethyldihydrolipoylprotein ⇌ glycine + lipoylprotein in the intracellular. glycine:lipoylprotein oxidoreductase (decarboxylating and acceptor-aminomethylating) (EC 1.4.4.2), encoded by Neut_1952 or Neut_1953.
- L-serine + glyoxylate ⇌ glycine + 3-hydroxypyruvate in the intracellular. L-Serine:glyoxylate aminotransferase (EC 2.6.1.45), encoded by Neut_0200 or Neut_1552 or MetaCyc_GHT6_203_MONOMER.
- (6R)-5,10-methylenetetrahydrofolate + H2O + glycine ⇌ L-serine + (6S)-5,6,7,8-tetrahydrofolate in the intracellular. 5,10-Methylenetetrahydrofolate:glycine hydroxymethyltransferase (EC 2.1.2.1), encoded by Neut_1552 or Neut_1955 or MetaCyc_GHT6_1581_MONOMER.
- pyruvate + L-serine ⇌ L-alanine zwitterion + 3-hydroxypyruvate in the intracellular. L-Serine:pyruvate aminotransferase (EC 2.6.1.51), encoded by Neut_0200.
- H2O + O-phospho-L-serine ⇌ L-serine + phosphate in the intracellular. O-phospho-L-serine phosphohydrolase (EC 3.1.3.2, 3.1.3.26, 3.1.3.3, 3.1.3.8), encoded by Neut_0597 or MetaCyc_GHT6_611_MONOMER.
- NH4(+) + pyruvate ⇌ L-serine in the intracellular. L-serine ammonia-lyase (EC 4.2.1.13, 4.3.1.15, 4.3.1.17, 4.3.1.19), encoded by Neut_1760 or Neut_1160 or MetaCyc_GHT6_1794_MONOMER.
- H(+) + CMP + 3-sn-phosphatidyl-L-serine ⇌ a CDP-diacylglycerol + L-serine in the intracellular. CDP-diacylglycerol:L-serine 3-phosphatidyltransferase (EC 2.7.8.8), encoded by Neut_1258 or MetaCyc_GHT6_1282_MONOMER.
- H2O + D-glyceraldehyde 3-phosphate + L-tryptophan zwitterion ⇌ L-serine + (1S,2R)-1-C-(indol-3-yl)glycerol 3-phosphate(2-) in the intracellular. L-serine hydro-lyase [adding 1-C-(indol-3-yl)glycerol 3-phosphate; L-tryptophan and glyceraldehyde-3-phosphate-forming] (EC 4.2.1.20), encoded by Neut_1152 or Neut_1153 or MetaCyc_GHT6_1175_MONOMER or MetaCyc_GHT6_1176_MONOMER.
- 2-oxoglutarate + glycine ⇌ glyoxylate + L-glutamate in the intracellular. Glycine:2-oxoglutarate aminotransferase (EC 2.6.1.4, 2.6.1.44), encoded by Neut_0200.
- 2-oxoglutarate + O-phospho-L-serine ⇌ 3-phospho-hydroxypyruvate + L-glutamate in the intracellular. 3-Phosphoserine:2-oxoglutarate aminotransferase (EC 2.6.1.52), encoded by Neut_1572 or MetaCyc_GHT6_1601_MONOMER.
- H2O + 2 ferricytochrome c + glycine ⇌ 2 H(+) + NH4(+) + 2 ferrocytochrome c + glyoxylate in the intracellular. Glycine:ferricytochrome-c oxidoreductase (deaminating) (EC 1.4.2.1), encoded by Neut_0200.
- H2O + glycine + dioxygen ⇌ NH4(+) + hydrogen peroxide + glyoxylate in the intracellular. glycine:oxygen oxidoreductase (deaminating) (EC 1.4.3.19, 1.4.3.3), encoded by Neut_0200 or MetaCyc_GHT6_1941_MONOMER.
- NH4(+) + 2-oxobutanoate ⇌ L-threonine zwitterion in the intracellular. L-threonine ammonia-lyase (2-oxobutanoate-forming) (EC 4.3.1.19), encoded by Neut_1160 or MetaCyc_GHT6_1183_MONOMER.
- O-phosphonato-L-homoserine(2-) + H2O ⇌ L-threonine zwitterion + phosphate in the intracellular. O-phospho-L-homoserine phosphate-lyase (adding water;L-threonine-forming) (EC 4.2.3.1, 4.2.99.2), encoded by Neut_0864 or MetaCyc_GHT6_882_MONOMER.
- 2 H(+) + NADH(2-) + L-2-amino-3-oxobutanoate ⇌ L-threonine zwitterion + NAD(+) in the intracellular. L-threonine:NAD+ oxidoreductase (EC 1.1.1.103), encoded by MetaCyc_GHT6_1412_MONOMER.
- NH4(+) + hydrogen peroxide + methylglyoxal ⇌ ammonioacetone + H2O + dioxygen in the intracellular. aminoacetone:oxygen oxidoreductase(deaminating) (EC 1.4.3.21, 1.4.3.4), no gene assigned.
- homocysteine zwitterion + betaine ⇌ N,N-dimethylglycine zwitterion + L-methionine zwitterion in the intracellular. Trimethylaminoacetate:L-homosysteine S-methyltransferase (EC 2.1.1.5), encoded by Neut_0500 or Neut_1555.